Organism: Mus musculus
Category: Metabolic

Description
A triglyceride (TG, triacylglycerol, TAG, or triacylglyceride) is an ester derived from glycerol and three fatty acids. Triglycerides are the main constituents of body fat in humans and other animals, as well as vegetable fat. They are also present in the blood to enable the bidirectional transference of adipose fat and blood glucose from the liver, and are a major component of human skin oils (Wikipedia). De novo biosynthesis of triglycerides is also known as the phosphatidic acid pathway, and it is mainly associated with the liver and adipose tissue. All membrane-localized enzymes are coloured dark green in the image. First, dihydroxyacetone phosphate (or glycerone phosphate) from glycolysis is used by the cytosolic enzyme glycerol-3-phosphate dehydrogenase [NAD(+)] to synthesize sn-glycerol 3-phosphate. Second, the mitochondrial outer membrane enzyme glycerol-3-phosphate acyltransferase esterifies an acyl-group to the sn-1 position of sn-glycerol 3-phosphate to form 1-acyl-sn-glycerol 3-phosphate (lysophosphatidic acid or LPA). The next three steps are localized to the endoplasmic reticulum membrane. The enzyme 1-acyl-sn-glycerol-3-phosphate acyltransferase converts LPA into phosphatidic acid (1,2-diacyl-sn-glycerol 3-phosphate) by esterifying an acyl-group to the sn-2 position of the glycerol backbone. Next, magnesium-dependent phosphatidate phosphatase catalyzes the conversion of phosphatidic acid into diacylglycerol. Last, the enzyme diacylglycerol O-acyltransferase synthesizes triacylglycerol from diacylglycerol and a fatty acyl-CoA.

Proteins
Diacylglycerol O-acyltransferase 1 (Dgat1, Q9Z2A7); Glycerol-3-phosphate acyltransferase 1, mitochondrial (Gpam, Q61586); Phosphatidate phosphatase LPIN1 (Lpin1, Q91ZP3); 1-acyl-sn-glycerol-3-phosphate acyltransferase beta (Agpat2, Q8K3K7); Glycerol-3-phosphate dehydrogenase [NAD(+)], cytoplasmic (Gpd1, P13707)

Metabolites
Coenzyme A; DG(i-20:0/i-20:0/0:0); Dihydroxyacetone phosphate; Glycerol 3-phosphate; Hydrogen Ion; Isoeicosanoyl-CoA; Isooctadecanoyl-CoA; LPA(i-20:0/0:0); NAD; NADH; PA(i-20:0/i-20:0); Phosphate; TG(i-20:0/i-20:0/i-18:0); Water

Steps
1. NADH + Dihydroxyacetone phosphate + Hydrogen Ion => NAD + Glycerol 3-phosphate; catalyst: Glycerol-3-phosphate dehydrogenase [NAD(+)], cytoplasmic (Gpd1)
2. Isoeicosanoyl-CoA + Glycerol 3-phosphate => Coenzyme A + LPA(i-20:0/0:0); catalyst: Glycerol-3-phosphate acyltransferase 1, mitochondrial (Gpam)
3. Transport: LPA(i-20:0/0:0) [Mitochondrial Outer Membrane] => LPA(i-20:0/0:0) [Endoplasmic Reticulum Membrane]
4. LPA(i-20:0/0:0) + Isoeicosanoyl-CoA => Coenzyme A + PA(i-20:0/i-20:0); catalyst: 1-acyl-sn-glycerol-3-phosphate acyltransferase beta (Agpat2)
5. Water + PA(i-20:0/i-20:0) => DG(i-20:0/i-20:0/0:0) + Phosphate; catalyst: Phosphatidate phosphatase LPIN1 (Lpin1)
6. DG(i-20:0/i-20:0/0:0) + Isooctadecanoyl-CoA => Coenzyme A + TG(i-20:0/i-20:0/i-18:0); catalyst: Diacylglycerol O-acyltransferase 1 (Dgat1)

Linked pathways
Glycolysis via Dihydroxyacetone phosphate

Pathway: De Novo Triacylglycerol Biosynthesis TG(i-20:0/i-20:0/i-18:0) (SMP0103953, PW104993)